Cardiolipin Biosynthesis CL(i-12:0/a-13:0/18:0/20:0) (SMP0350528)

Organism: Homo sapiens
Category: Metabolite Pathway / Metabolic

Reactions among these elements:
1. Dihydroxyacetone phosphate + NADH => Glycerol 3-phosphate + NAD; enzyme: Glycerol-3-phosphate dehydrogenase [NAD(+)], cytoplasmic (GPD1)
2. Isododecanoyl-CoA + Glycerol 3-phosphate => Coenzyme A + LysoPA(i-12:0/0:0); enzyme: Glycerol-3-phosphate acyltransferase (GPAM)
3. LysoPA(i-12:0/0:0) + Anteisotridecanoyl-CoA => PA(i-12:0/a-13:0) + Coenzyme A; enzyme: 1-Acyl-sn-glycerol-3-phosphate acyltransferase epsilon (AGPAT5)
4. Cytidine triphosphate + PA(i-12:0/a-13:0) => Pyrophosphate + CDP-DG(i-12:0/a-13:0); enzyme: Phosphatidate cytidylyltransferase 2 (CDS2)
5. CDP-DG(i-12:0/a-13:0) + Glycerol 3-phosphate => PGP(i-12:0/a-13:0) + Cytidine monophosphate; enzyme: CDP-diacylglycerol--glycerol-3-phosphate 3-phosphatidyltransferase, mitochondrial (PGS1)

Proteins:
Glycerol-3-phosphate dehydrogenase [NAD(+)], cytoplasmic (GPD1, P21695); 1-Acyl-sn-glycerol-3-phosphate acyltransferase epsilon (AGPAT5, Q9NUQ2); Phosphatidate cytidylyltransferase 2 (CDS2, O95674); CDP-diacylglycerol--glycerol-3-phosphate 3-phosphatidyltransferase, mitochondrial (PGS1, Q32NB8); Phosphatidylglycerophosphatase and protein-tyrosine phosphatase 1 (PTPMT1, Q8WUK0); Cardiolipin synthase (CRLS1, Q9UJA2); Glycerol-3-phosphate acyltransferase

Genes in the diagram:
GPAM

Metabolites:
Anteisotridecanoyl-CoA; CDP-DG(18:0/20:0); CDP-DG(i-12:0/a-13:0); Coenzyme A; Cytidine monophosphate; Cytidine triphosphate; Dihydroxyacetone phosphate; Glycerol 3-phosphate; Hydrogen Ion; Isododecanoyl-CoA; LysoPA(i-12:0/0:0); NAD; NADH; PA(i-12:0/a-13:0); PG(16:0/16:0); PGP(i-12:0/a-13:0); Phosphate; Pyrophosphate; Water

Description:
Cardiolipin (CL) is an important component of the inner mitochondrial membrane where it constitutes about 20% of the total lipid composition. It is essential for the optimal function of numerous enzymes that are involved in mitochondrial energy metabolism (Wikipedia). Cardiolipin biosynthesis occurs mainly in the mitochondria, but there also exists an alternative synthesis route for CDP-diacylglycerol that takes place in the endoplasmic reticulum. This second route may supplement this pathway. All membrane-localized enzymes are coloured dark green in the image. First, dihydroxyacetone phosphate (or glycerone phosphate) from glycolysis is used by the cytosolic enzyme glycerol-3-phosphate dehydrogenase [NAD(+)] to synthesize sn-glycerol 3-phosphate. Second, the mitochondrial outer membrane enzyme glycerol-3-phosphate acyltransferase esterifies an acyl-group to the sn-1 position of sn-glycerol 3-phosphate to form 1-acyl-sn-glycerol 3-phosphate (lysophosphatidic acid or LPA). Third, the enzyme 1-acyl-sn-glycerol-3-phosphate acyltransferase converts LPA into phosphatidic acid (PA or 1,2-diacyl-sn-glycerol 3-phosphate) by esterifying an acyl-group to the sn-2 position of the glycerol backbone. PA is then transferred to the inner mitochondrial membrane to continue cardiolipin synthesis. Fourth, magnesium-dependent phosphatidate cytidylyltransferase catalyzes the conversion of PA into CDP-diacylglycerol. Fifth, CDP-diacylglycerol--glycerol-3-phosphate 3-phosphatidyltransferase synthesizes phosphatidylglycerophosphate (PGP). Sixth, phosphatidylglycerophosphatase and protein-tyrosine phosphatase dephosphorylates PGP to form phosphatidylglycerol (PG). Last, cardiolipin synthase catalyzes the synthesis of cardiolipin by transferring a phosphatidyl group from a second CDP-diacylglycerol to PG. It requires a divalent metal cation cofactor.

References:
PMID 16678169, PMID 21173190, PMID 22409430, PMID 16460752, PMID 24549054, PMID 7772607, PMID 14702039, PMID 17974005